Path2Models BMID000000140811: Streptomycin biosynthesis
Organism: Ehrlichia ruminantium (strain Welgevonden)
1 reaction and 1 gene.
The model assigns no subsystems; reactions are grouped by the KEGG pathway of their KEGG reaction, so a group may be only a fragment of its pathway. Arrows are two-way because the pipeline did not curate directions.

1. 1D-myo-Inositol 3-phosphate phosphohydrolase, EC 3.1.3.25
   H2O + 1D-myo-inositol 3-phosphate(2-) <-> myo-inositol + phosphate  (intracellular)
   Genes: ERUM_RS01740